Pathway: Degradation of aromatic compounds - Aliarcobacter cibarius
KEGG pathway acib01220
Organism: Aliarcobacter cibarius (Prokaryotes > Bacteria > Campylobacterota > Aliarcobacter)
The steps and any description are KEGG's general ones. This genome's genes are matched to them by orthology.
Class: Pathway map

[Catechol meta-cleavage, catechol => acetyl-CoA / 4-methylcatechol => propanoyl-CoA (module M00569, complete in this genome)]
Step 1: Catechol => 2-Hydroxymuconate semialdehyde. Catechol + Oxygen <=> 2-Hydroxymuconate semialdehyde (R00816, EC 1.13.11.2). Catalysed by catechol 2,3-dioxygenase: dmpB (ACBT_0264).
Step 2: 2-Hydroxymuconate semialdehyde => 2-Hydroxymuconate. 2-Hydroxymuconate semialdehyde + NAD+ + H2O <=> 2-Hydroxymuconate + NADH + H+ (R02762, EC 1.2.1.85). Catalysed by aminomuconate-semialdehyde/2-hydroxymuconate-6-semialdehyde dehydrogenase: dmpC (ACBT_0262).
Step 3: 2-Hydroxymuconate <=> gamma-Oxalocrotonate (R03966, EC 5.3.2.6). Catalysed by 4-oxalocrotonate tautomerase: dmpI (ACBT_0257), ACBT_1569.
Step 4: gamma-Oxalocrotonate => 2-Hydroxy-2,4-pentadienoate. gamma-Oxalocrotonate <=> 2-Hydroxy-2,4-pentadienoate + CO2 (R02602, EC 4.1.1.77). Catalysed by 2-oxo-3-hexenedioate decarboxylase: dmpH (ACBT_0258).
  Alternative to steps 2-4: 2-Hydroxymuconate semialdehyde => 2-Hydroxy-2,4-pentadienoate. 2-Hydroxy-2,4-pentadienoate + Formate <=> 2-Hydroxymuconate semialdehyde + H2O (R02604, EC 3.7.1.9). Catalysed by 2-hydroxymuconate-semialdehyde hydrolase: bphD (ACBT_0256).
Step 5: 2-Hydroxy-2,4-pentadienoate => 4-Hydroxy-2-oxopentanoate. 2-Hydroxy-2,4-pentadienoate + H2O <=> 4-Hydroxy-2-oxopentanoate (R02601, EC 4.2.1.80). Catalysed by 2-oxopent-4-enoate/cis-2-oxohex-4-enoate hydratase: dmpE (ACBT_0261).
Step 6: 4-Hydroxy-2-oxopentanoate => Pyruvate + Acetaldehyde. Acetaldehyde + Pyruvate <=> 4-Hydroxy-2-oxopentanoate (R00750, EC 4.1.3.39). Catalysed by 4-hydroxy 2-oxovalerate aldolase: ACBT_1008; 4-hydroxy-2-oxovalerate/4-hydroxy-2-oxohexanoate aldolase: dmpG (ACBT_0259).
Step 7: Acetaldehyde => Acetyl-CoA. Acetaldehyde + CoA + NAD+ <=> Acetyl-CoA + NADH + H+ (R00228, EC 1.2.1.10). Catalysed by acetaldehyde/propanal dehydrogenase: dmpF (ACBT_0260).
Step 8: New starting compound: 4-Methylcatechol => 2-Hydroxy-5-methyl-cis,cis-muconic semialdehyde. 4-Methylcatechol + Oxygen <=> 2-Hydroxy-5-methyl-cis,cis-muconic semialdehyde (R05295, EC 1.13.11.2). Catalysed by catechol 2,3-dioxygenase: dmpB.
Step 9: 2-Hydroxy-5-methyl-cis,cis-muconic semialdehyde => 2-Hydroxy-5-methyl-cis,cis-muconate. 2-Hydroxy-5-methyl-cis,cis-muconic semialdehyde + NAD+ + H2O <=> 2-Hydroxy-5-methyl-cis,cis-muconate + NADH + H+ (R05353, EC 1.2.1.85). Catalysed by aminomuconate-semialdehyde/2-hydroxymuconate-6-semialdehyde dehydrogenase: dmpC.
Step 10: 2-Hydroxy-5-methyl-cis,cis-muconate <=> 2-Oxo-5-methyl-cis-muconate (R05389, EC 5.3.2.6). Catalysed by 4-oxalocrotonate tautomerase: dmpI, ACBT_1569.
Step 11: 2-Oxo-5-methyl-cis-muconate => 2-Hydroxy-cis-hex-2,4-dienoate. 2-Oxo-5-methyl-cis-muconate <=> 2-Hydroxy-cis-hex-2,4-dienoate + CO2 (R05374, EC 4.1.1.77). Catalysed by 2-oxo-3-hexenedioate decarboxylase: dmpH.
  Alternative to steps 9-11: 2-Hydroxy-5-methyl-cis,cis-muconic semialdehyde => 2-Hydroxy-cis-hex-2,4-dienoate. 2-Hydroxy-5-methyl-cis,cis-muconic semialdehyde + H2O <=> Formate + 2-Hydroxy-cis-hex-2,4-dienoate (R05865, EC 3.7.1.9). Catalysed by 2-hydroxymuconate-semialdehyde hydrolase: bphD.
Step 12: 2-Hydroxy-cis-hex-2,4-dienoate => 4-Hydroxy-2-oxohexanoic acid. 2-Hydroxy-cis-hex-2,4-dienoate + H2O <=> 4-Hydroxy-2-oxohexanoic acid (R05864, EC 4.2.1.132). Catalysed by 2-oxopent-4-enoate/cis-2-oxohex-4-enoate hydratase: dmpE.
Step 13: 4-Hydroxy-2-oxohexanoic acid => Pyruvate + Propanal. Propanal + Pyruvate <=> 4-Hydroxy-2-oxohexanoic acid (R05298, EC 4.1.3.43). Catalysed by 4-hydroxy-2-oxovalerate/4-hydroxy-2-oxohexanoate aldolase: dmpG.
Step 14: Propanal => Propanoyl-CoA. Propanal + NAD+ + CoA <=> Propanoyl-CoA + NADH + H+ (R09097, EC 1.2.1.87). Catalysed by acetaldehyde/propanal dehydrogenase: dmpF.

[Benzene degradation, benzene => catechol (module M00548, complete in this genome)]
Step 1: Benzene => Phenol. Benzene + Oxygen + NADH + H+ <=> Phenol + NAD+ + H2O (R10042, EC 1.14.13.244). Catalysed by phenol/toluene 2-monooxygenase (NADH) P3/A3: dmpN (ACBT_0277); phenol/toluene 2-monooxygenase (NADH) P1/A1: dmpL (ACBT_0279); phenol/toluene 2-monooxygenase (NADH) P2/A2: dmpM (ACBT_0278); phenol/toluene 2-monooxygenase (NADH) P4/A4: dmpO (ACBT_0276); phenol/toluene 2-monooxygenase (NADH) P5/A5: dmpP (ACBT_0275); phenol/toluene 2-monooxygenase (NADH) P0/A0: dmpK (ACBT_0280).
Step 2: Phenol => Catechol. Phenol + Oxygen + NADH + H+ <=> Catechol + NAD+ + H2O (R10043, EC 1.14.13.244). Catalysed by phenol/toluene 2-monooxygenase (NADH) P3/A3: dmpN; phenol/toluene 2-monooxygenase (NADH) P1/A1: dmpL; phenol/toluene 2-monooxygenase (NADH) P2/A2: dmpM; phenol/toluene 2-monooxygenase (NADH) P4/A4: dmpO; phenol/toluene 2-monooxygenase (NADH) P5/A5: dmpP; phenol/toluene 2-monooxygenase (NADH) P0/A0: dmpK.

[Further reactions]
  Toluene => Benzyl alcohol. Benzyl alcohol + 2 Oxidized ferredoxin + H2O <=> Toluene + Oxygen + 2 Reduced ferredoxin + 2 H+ (R02550, EC 1.14.13.-). Catalysed by toluene monooxygenase system protein A: tmoA (ACBT_0273); toluene monooxygenase system protein B: tmoB (ACBT_0272); toluene monooxygenase system ferredoxin subunit: tmoC (ACBT_0271); toluene monooxygenase system protein D: tmoD (ACBT_0270); toluene monooxygenase system protein E: tmoE (ACBT_0269).
  2,3-Dihydroxytoluene => 2-Hydroxy-6-keto-2,4-heptadienoate. 2,3-Dihydroxytoluene + Oxygen <=> 2-Hydroxy-6-keto-2,4-heptadienoate (R04089, EC 1.13.11.2). Catalysed by catechol 2,3-dioxygenase: dmpB.
  Toluene => o-Cresol. Toluene + Oxygen + NADH + H+ <=> o-Cresol + NAD+ + H2O (R03560, EC 1.14.13.243). Catalysed by phenol/toluene 2-monooxygenase (NADH) P3/A3: dmpN; phenol/toluene 2-monooxygenase (NADH) P1/A1: dmpL; phenol/toluene 2-monooxygenase (NADH) P2/A2: dmpM; phenol/toluene 2-monooxygenase (NADH) P4/A4: dmpO; phenol/toluene 2-monooxygenase (NADH) P5/A5: dmpP; phenol/toluene 2-monooxygenase (NADH) P0/A0: dmpK.
  o-Cresol => 2,3-Dihydroxytoluene. o-Cresol + Oxygen + NADH + H+ <=> 2,3-Dihydroxytoluene + NAD+ + H2O (R03608, EC 1.14.13.243). Catalysed by phenol/toluene 2-monooxygenase (NADH) P3/A3: dmpN; phenol/toluene 2-monooxygenase (NADH) P1/A1: dmpL; phenol/toluene 2-monooxygenase (NADH) P2/A2: dmpM; phenol/toluene 2-monooxygenase (NADH) P4/A4: dmpO; phenol/toluene 2-monooxygenase (NADH) P5/A5: dmpP; phenol/toluene 2-monooxygenase (NADH) P0/A0: dmpK.
  Toluene => 3-Cresol. Toluene + Oxygen + NADPH + H+ <=> 3-Cresol + NADP+ + H2O (R03562, EC 1.14.13.-). Catalysed by toluene monooxygenase system protein A: tmoA; toluene monooxygenase system protein B: tmoB; toluene monooxygenase system ferredoxin subunit: tmoC; toluene monooxygenase system protein D: tmoD; toluene monooxygenase system protein E: tmoE.
  Toluene => 4-Cresol. Toluene + NADH + H+ + Oxygen <=> 4-Cresol + NAD+ + H2O (R05666, EC 1.14.13.236). Catalysed by toluene monooxygenase system protein A: tmoA; toluene monooxygenase system protein B: tmoB; toluene monooxygenase system ferredoxin subunit: tmoC; toluene monooxygenase system protein D: tmoD; toluene monooxygenase system protein E: tmoE.
  Phenol => 4-Hydroxybenzoate. 4-Hydroxybenzoate <=> Phenol + CO2 (R01238, EC 4.1.1.61). Catalysed by flavin prenyltransferase: ubiX (ACBT_1524).
  3-Vinylcatechol => 2-Hydroxy-6-oxoocta-2,4,7-trienoate. 3-Vinylcatechol + Oxygen <=> 2-Hydroxy-6-oxoocta-2,4,7-trienoate (R05404, EC 1.13.11.2). Catalysed by catechol 2,3-dioxygenase: dmpB.
  2-Hydroxy-6-oxoocta-2,4,7-trienoate => Acrylic acid + 2-Hydroxy-2,4-pentadienoate. 2-Hydroxy-6-oxoocta-2,4,7-trienoate + H2O <=> 2-Hydroxy-2,4-pentadienoate + Acrylic acid (R05362, EC 3.7.1.9). Catalysed by 2-hydroxymuconate-semialdehyde hydrolase: bphD.

[Modules complete in this genome]
  Benzene degradation, benzene => catechol (M00548)
  Catechol meta-cleavage, catechol => acetyl-CoA / 4-methylcatechol => propanoyl-CoA (M00569)
